Terpenoid backbone biosynthesis in Streptococcus ratti
Subsystem of Streptococcus_ratti_FA-1-DSM_20564_RAST_fbamodel_SEED_model (opencobra/COBRA.papers), a genome-scale metabolic model of Streptococcus ratti. It holds 10 reactions and 7 genes.
The model file names no subsystems; reactions are grouped by the subsystem or pathway that their identifiers have in BiGG, VMH, KEGG or MetaCyc, so a group may be only a fragment of its pathway.

1. ATP 4 Cytidine 5 diphospho 2 C methyl D erythritol 2 phosphotransferase (rxn03908_c0), EC 2.7.1.148
   ATP + 4--cytidine5-diphospho-2-C-methyl-D-erythritol => ADP + H+ + 2-phospho-4--cytidine5-diphospho-2-C-methyl-D-erythritol  (cytosol_0)
   Genes: Streptococcus_ratti_FA-1-DSM_20564.RAST.CDS.326

2. Mevalonate NADP plus oxidoreductase CoA acylating (rxn01501_c0), EC 1.1.1.34
   HMG-CoA + 2 H+ + 2 NADPH => Mevalonic acid + 2 NADP + CoA  (cytosol_0)
   Genes: unknown gene

3. ATP:(R)-mevalonate 5-phosphotransferase (rxn01607_c0), EC 2.7.1.36
   ATP + Mevalonic acid => ADP + H+ + 5-phosphomevalonate  (cytosol_0)
   Genes: Streptococcus_ratti_FA-1-DSM_20564.RAST.CDS.2030

4. ATP:(R)-5-phosphomevalonate phosphotransferase (rxn02322_c0), EC 2.7.4.2
   ATP + H+ + 5-phosphomevalonate => ADP + 5-diphosphomevalonate  (cytosol_0)
   Genes: Streptococcus_ratti_FA-1-DSM_20564.RAST.CDS.948

5. ATP R 5 diphosphomevalonate carboxy lyase adding ATP isopentenyl diphosphate forming (rxn00829_c0), EC 4.1.1.33
   ATP + 5-diphosphomevalonate => ADP + Phosphate + CO2 + Isopentenyldiphosphate  (cytosol_0)
   Genes: Streptococcus_ratti_FA-1-DSM_20564.RAST.CDS.947

6. Isopentenyl-diphosphate delta3-delta2-isomerase (rxn00830_c0), EC 5.3.3.2
   Isopentenyldiphosphate <=> DMAPP  (cytosol_0)
   Genes: Streptococcus_ratti_FA-1-DSM_20564.RAST.CDS.949

7. Dimethylallyl-diphosphate:isopentenyl-diphosphate (rxn01213_c0), EC 2.5.1.1
   Isopentenyldiphosphate + DMAPP => PPi + H+ + Geranyldiphosphate  (cytosol_0)
   Genes: Streptococcus_ratti_FA-1-DSM_20564.RAST.CDS.1525

8. Geranyl-diphosphate:isopentenyl-diphosphate geranyltrans-transferase (rxn01466_c0), EC 2.5.1.10
   Isopentenyldiphosphate + Geranyldiphosphate => PPi + H+ + Farnesyldiphosphate  (cytosol_0)
   Genes: Streptococcus_ratti_FA-1-DSM_20564.RAST.CDS.1525

9. Undecaprenyl diphosphate synthase (rxn09345_c0), EC 2.5.1.31
   8 Isopentenyldiphosphate + Farnesyldiphosphate => 8 PPi + 8 H+ + Bactoprenyl diphosphate  (cytosol_0)
   Genes: Streptococcus_ratti_FA-1-DSM_20564.RAST.CDS.149

10. 2E 6E farnesyl diphosphate isopentenyl diphosphate farnesyltranstransferase adding 3 isopentenyl units (rxn13477_c0), EC 2.5.1.83
   Farnesyldiphosphate + 3 Isopentenyldiphosphate => 3 H+ + all-trans-Hexaprenyl diphosphate + 3 PPi  (cytosol_0)
   Genes: unknown gene

Genes: Streptococcus_ratti_FA-1-DSM_20564.RAST.CDS.949, Streptococcus_ratti_FA-1-DSM_20564.RAST.CDS.326, Streptococcus_ratti_FA-1-DSM_20564.RAST.CDS.947, Streptococcus_ratti_FA-1-DSM_20564.RAST.CDS.2030, Streptococcus_ratti_FA-1-DSM_20564.RAST.CDS.1525, Streptococcus_ratti_FA-1-DSM_20564.RAST.CDS.948, Streptococcus_ratti_FA-1-DSM_20564.RAST.CDS.149